# Cardiolipin Biosynthesis CL(a-13:0/a-13:0/i-19:0/a-13:0)[rac] (SMP0408096)

Organism: Mus musculus
Category: Metabolite Pathway / Metabolic

## Description
Cardiolipin (CL) is an important component of the inner mitochondrial membrane where it constitutes about 20% of the total lipid composition. It is essential for the optimal function of numerous enzymes that are involved in mitochondrial energy metabolism (Wikipedia). Cardiolipin biosynthesis occurs mainly in the mitochondria, but there also exists an alternative synthesis route for CDP-diacylglycerol that takes place in the endoplasmic reticulum. This second route may supplement this pathway. All membrane-localized enzymes are coloured dark green in the image. First, dihydroxyacetone phosphate (or glycerone phosphate) from glycolysis is used by the cytosolic enzyme glycerol-3-phosphate dehydrogenase [NAD(+)] to synthesize sn-glycerol 3-phosphate. Second, the mitochondrial outer membrane enzyme glycerol-3-phosphate acyltransferase esterifies an acyl-group to the sn-1 position of sn-glycerol 3-phosphate to form 1-acyl-sn-glycerol 3-phosphate (lysophosphatidic acid or LPA). Third, the enzyme 1-acyl-sn-glycerol-3-phosphate acyltransferase converts LPA into phosphatidic acid (PA or 1,2-diacyl-sn-glycerol 3-phosphate) by esterifying an acyl-group to the sn-2 position of the glycerol backbone. PA is then transferred to the inner mitochondrial membrane to continue cardiolipin synthesis. Fourth, magnesium-dependent phosphatidate cytidylyltransferase catalyzes the conversion of PA into CDP-diacylglycerol. Fifth, CDP-diacylglycerol--glycerol-3-phosphate 3-phosphatidyltransferase synthesizes phosphatidylglycerophosphate (PGP). Sixth, phosphatidylglycerophosphatase and protein-tyrosine phosphatase dephosphorylates PGP to form phosphatidylglycerol (PG). Last, cardiolipin synthase catalyzes the synthesis of cardiolipin by transferring a phosphatidyl group from a second CDP-diacylglycerol to PG. It requires a divalent metal cation cofactor.

## Reactions among these elements
1. Dihydroxyacetone phosphate + NADH => Glycerol 3-phosphate + NAD; enzyme: Glycerol-3-phosphate dehydrogenase [NAD(+)], cytoplasmic (Gpd1)
2. Anteisotridecanoyl-CoA + Glycerol 3-phosphate => Coenzyme A + LysoPA(a-13:0/0:0); enzyme: Glycerol-3-phosphate acyltransferase
3. LysoPA(a-13:0/0:0) + Anteisotridecanoyl-CoA => PA(a-13:0/a-13:0) + Coenzyme A; enzyme: 1-Acyl-sn-glycerol-3-phosphate acyltransferase epsilon
4. Cytidine triphosphate + PA(a-13:0/a-13:0) => Pyrophosphate + CDP-DG(a-13:0/a-13:0); enzyme: Phosphatidate cytidylyltransferase 2
5. CDP-DG(a-13:0/a-13:0) + Glycerol 3-phosphate => PGP(a-13:0/a-13:0) + Cytidine monophosphate; enzyme: CDP-diacylglycerol--glycerol-3-phosphate 3-phosphatidyltransferase, mitochondrial

## Proteins
Glycerol-3-phosphate dehydrogenase [NAD(+)], cytoplasmic (Gpd1, P13707); Glycerol-3-phosphate dehydrogenase [NAD(+)], cytoplasmic (Gpd1, Q5DTS5); 1-Acyl-sn-glycerol-3-phosphate acyltransferase epsilon (Agpat5, Q9D1E8); 1-acyl-sn-glycerol-3-phosphate acyltransferase epsilon (Agpat5, Q8CGN6); Phosphatidate cytidylyltransferase 2 (Cds2, Q99L43); Phosphatidate cytidylyltransferase 2 (Cds2, Q6NSU1); CDP-diacylglycerol--glycerol-3-phosphate 3-phosphatidyltransferase, mitochondrial (Pgs1, Q8BHF7); CDP-diacylglycerol--glycerol-3-phosphate 3-phosphatidyltransferase, mitochondrial (Pgs1, Q8R4R7); Phosphatidylglycerophosphatase and protein-tyrosine phosphatase 1 (Ptpmt1, Q66GT5); Phosphatidylglycerophosphatase and protein-tyrosine phosphatase 1 (Ptpmt1, Q9D622); Glycerol-3-phosphate acyltransferase; Cardiolipin synthase

## Genes in the diagram
Gpam, Crls1

## Metabolites
Anteisotridecanoyl-CoA; CDP-DG(a-13:0/a-13:0); CDP-DG(i-19:0/a-13:0); Coenzyme A; Cytidine monophosphate; Cytidine triphosphate; Dihydroxyacetone phosphate; Glycerol 3-phosphate; Hydrogen Ion; LysoPA(a-13:0/0:0); NAD; NADH; PA(a-13:0/a-13:0); PG(16:0/16:0); PGP(a-13:0/a-13:0); Phosphate; Pyrophosphate; Water

## References
PMID 3027100, PMID 3755721, PMID 3015943, PMID 1721057, PMID 16682971, PMID 16141072